Drug metabolism in Pseudomonas fluorescens SS101
Subsystem of AGORA2 Pseudomonas fluorescens SS101, a genome-scale metabolic model of Pseudomonas fluorescens SS101, version 2.01. It holds 5 reactions and 2 genes.
Reactions are grouped by the subsystem they have in other AGORA2 strains.

1. Dihydrouracil Dehydrogenase (NADP) (5,6-dihydro-fluorouracil)
   5,6-Dihydro-5-fluorouracil + NADP+ <=> 5-Fluorouracil + H+ + NADPH  (cytoplasm)
   Genes: 1038924.3.3217_36.peg

2. Cytochrome Cbb3 oxidase (Ubiquinol), periplasmatic
   4 H+ [cytoplasm] + 0.5 O2 [cytoplasm] + Ubiquinol-8 [cytoplasm] => H2O [cytoplasm] + 4 H+ [periplasm] + Ubiquinone-8 [cytoplasm]

3. Cytosine Deaminase (5-Fluorocytosine)
   5-Fluorocytosine + H2O + H+ => 5-Fluorouracil + Ammonium  (cytoplasm)
   Genes: 1038924.3.1909.peg

4. H+/K+ Gastric/Non-Gastric P-ATPase And ABC ATPase, periplasmatic, EC 3.6.3.10, 3.6.3.12
   ATP [cytoplasm] + H2O [cytoplasm] + potassium [periplasm] => ADP [cytoplasm] + H+ [periplasm] + potassium [cytoplasm] + phosphate [cytoplasm]

5. NAD(P) transhydrogenase, periplasmatic, EC 1.6.1.1
   2 H+ [periplasm] + NADH [cytoplasm] + NADP+ [cytoplasm] => 2 H+ [cytoplasm] + NAD+ [cytoplasm] + NADPH [cytoplasm]